Cardiolipin Biosynthesis CL(8:0/11:0/17:0/17:0) (SMP0226692)

Organism: Homo sapiens
Category: Metabolite Pathway / Metabolic

Summary
Cardiolipin (CL) is an important component of the inner mitochondrial membrane where it constitutes about 20% of the total lipid composition. It is essential for the optimal function of numerous enzymes that are involved in mitochondrial energy metabolism (Wikipedia). Cardiolipin biosynthesis occurs mainly in the mitochondria, but there also exists an alternative synthesis route for CDP-diacylglycerol that takes place in the endoplasmic reticulum. This second route may supplement this pathway. All membrane-localized enzymes are coloured dark green in the image. First, dihydroxyacetone phosphate (or glycerone phosphate) from glycolysis is used by the cytosolic enzyme glycerol-3-phosphate dehydrogenase [NAD(+)] to synthesize sn-glycerol 3-phosphate. Second, the mitochondrial outer membrane enzyme glycerol-3-phosphate acyltransferase esterifies an acyl-group to the sn-1 position of sn-glycerol 3-phosphate to form 1-acyl-sn-glycerol 3-phosphate (lysophosphatidic acid or LPA). Third, the enzyme 1-acyl-sn-glycerol-3-phosphate acyltransferase converts LPA into phosphatidic acid (PA or 1,2-diacyl-sn-glycerol 3-phosphate) by esterifying an acyl-group to the sn-2 position of the glycerol backbone. PA is then transferred to the inner mitochondrial membrane to continue cardiolipin synthesis. Fourth, magnesium-dependent phosphatidate cytidylyltransferase catalyzes the conversion of PA into CDP-diacylglycerol. Fifth, CDP-diacylglycerol--glycerol-3-phosphate 3-phosphatidyltransferase synthesizes phosphatidylglycerophosphate (PGP). Sixth, phosphatidylglycerophosphatase and protein-tyrosine phosphatase dephosphorylates PGP to form phosphatidylglycerol (PG). Last, cardiolipin synthase catalyzes the synthesis of cardiolipin by transferring a phosphatidyl group from a second CDP-diacylglycerol to PG. It requires a divalent metal cation cofactor.

References
PMID 16678169, PMID 21173190, PMID 22409430, PMID 18238778, PMID 16460752, PMID 24549054, PMID 7772607, PMID 14702039, PMID 17974005